One subsystem of Path2Models BMID000000142684, a genome-scale metabolic model of Desulfosporosinus acidiphilus (strain DSM 22704 / JCM 16185 / SJ4): 22 reactions and 42 genes.
The model assigns no subsystems; reactions are grouped by the KEGG pathway of their KEGG reaction, so a group may be only a fragment of its pathway. Arrows are two-way because the pipeline did not curate directions.

1. isocitrate hydro-lyase (cis-aconitate-forming), EC 4.2.1.3
   H2O + cis-aconitate(3-) ⇌ isocitrate(3-)  (intracellular)
   Genes: Desaci_1758

2. Isocitrate:NAD+ oxidoreductase (decarboxylating), EC 1.1.1.286, 1.1.1.41
   NAD(+) + isocitrate(3-) ⇌ NADH(2-) + CO(2) + 2-oxoglutarate  (intracellular)
   Genes: Desaci_1216

3. 2-oxoglutarate:ferredoxin oxidoreductase (decarboxylating), EC 1.2.7.3
   2 H(+) + CO(2) + 2 reduced ferredoxin + succinyl-CoA(5-) ⇌ CoA + 2 oxidized ferredoxin + 2-oxoglutarate  (intracellular)
   Genes: Desaci_0644 or Desaci_0645 or Desaci_2296 or Desaci_2297 or Desaci_2298 or Desaci_2299 or Desaci_3318 or Desaci_3319 or Desaci_3320 or Desaci_3321 or Desaci_3767

4. R00621, EC 1.2.4.2
   2 H(+) + 2-oxoglutarate + Thiamine diphosphate ⇌ CO(2) + 3-Carboxy-1-hydroxypropyl-ThPP  (intracellular)
   Genes: Desaci_0644 or Desaci_0645 or Desaci_2296 or Desaci_2297 or Desaci_2298 or Desaci_2299 or Desaci_3318 or Desaci_3319 or Desaci_3320 or Desaci_3321 or Desaci_3767

5. R03316, EC 1.2.4.2
   [Dihydrolipoyllysine-residue succinyltransferase] S-succinyldihydrolipoyllysine + Thiamine diphosphate ⇌ 3-Carboxy-1-hydroxypropyl-ThPP + Enzyme N6-(lipoyl)lysine  (intracellular)
   Genes: Desaci_0644 or Desaci_0645 or Desaci_2296 or Desaci_2297 or Desaci_2298 or Desaci_2299 or Desaci_3318 or Desaci_3319 or Desaci_3320 or Desaci_3321 or Desaci_3767

6. enzyme N6-(dihydrolipoyl)lysine:NAD+ oxidoreductase, EC 1.8.1.4
   H(+) + NADH(2-) + Enzyme N6-(lipoyl)lysine ⇌ dihydrolipoylprotein + NAD(+)  (intracellular)
   Genes: Desaci_3767 or Desaci_0644 or Desaci_0645 or Desaci_2296 or Desaci_2297 or Desaci_2298 or Desaci_2299 or Desaci_3318 or Desaci_3319 or Desaci_3320 or Desaci_3321

7. succinyl-CoA:enzyme N6-(dihydrolipoyl)lysine S-succinyltransferase, EC 2.3.1.61
   dihydrolipoylprotein + succinyl-CoA(5-) ⇌ CoA + [Dihydrolipoyllysine-residue succinyltransferase] S-succinyldihydrolipoyllysine  (intracellular)
   Genes: Desaci_0644 or Desaci_0645 or Desaci_2296 or Desaci_2297 or Desaci_2298 or Desaci_2299 or Desaci_3318 or Desaci_3319 or Desaci_3320 or Desaci_3321 or Desaci_3767

8. acetyl-CoA:enzyme N6-(dihydrolipoyl)lysine S-acetyltransferase, EC 2.3.1.12
   dihydrolipoylprotein + acetyl-CoA(4-) ⇌ CoA + [Dihydrolipoyllysine-residue acetyltransferase] S-acetyldihydrolipoyllysine  (intracellular)
   Genes: Desaci_3767

9. R03270, EC 1.2.4.1
   H(+) + [Dihydrolipoyllysine-residue acetyltransferase] S-acetyldihydrolipoyllysine + Thiamine diphosphate ⇌ 2-Hydroxyethyl-ThPP + Enzyme N6-(lipoyl)lysine  (intracellular)
   Genes: Desaci_3767

10. pyruvate:thiamin diphosphate acetaldehydetransferase (decarboxylating), EC 1.2.4.1, 2.2.1.6, 4.1.1.1
   H(+) + H(+) + pyruvate + Thiamine diphosphate ⇌ CO(2) + 2-Hydroxyethyl-ThPP  (intracellular)
   Genes: Desaci_1125 or Desaci_1126 or Desaci_3253 or Desaci_3254 or Desaci_3767

11. pyruvate:ferredoxin 2-oxidoreductase (CoA-acetylating), EC 1.2.7.-, 1.2.7.1
   H(+) + CO(2) + reduced ferredoxin + acetyl-CoA(4-) ⇌ CoA + oxidized ferredoxin + pyruvate  (intracellular)
   Genes: Desaci_1172 or Desaci_1175 or Desaci_1570 or Desaci_3767 or Desaci_0024 or Desaci_0432

12. Pyruvate:carbon-dioxide ligase (ADP-forming), EC 6.4.1.1
   pyruvate + ATP + bicarbonate ⇌ H(+) + oxaloacetate + ADP + phosphate  (intracellular)
   Genes: Desaci_2175 or Desaci_3347

13. acetyl-CoA:oxaloacetate C-acetyltransferase (thioester-hydrolysing), EC 2.3.3.1, 2.3.3.3, 4.1.3.7
   H2O + acetyl-CoA(4-) + oxaloacetate ⇌ H(+) + CoA + citrate  (intracellular)
   Genes: Desaci_0247 or Desaci_0228 or Desaci_0672 or Desaci_0673 or Desaci_0674

14. citrate hydro-lyase (cis-aconitate-forming), EC 4.2.1.3, 4.2.1.4
   H2O + cis-aconitate(3-) ⇌ citrate  (intracellular)
   Genes: Desaci_1758

15. acetyl-CoA:oxaloacetate C-acetyltransferase [(pro-S)-carboxymethyl-forming, ADP-phosphorylating], EC 2.3.3.8, 4.1.3.6
   CoA + citrate + ATP ⇌ acetyl-CoA(4-) + oxaloacetate + ADP + phosphate  (intracellular)
   Genes: Desaci_0247 or Desaci_0228 or Desaci_0672 or Desaci_0673 or Desaci_0674

16. oxalosuccinate carboxy-lyase (2-oxoglutarate-forming), EC 1.1.1.41, 1.1.1.42, 4.1.1.-
   H(+) + oxalatosuccinate(3-) ⇌ CO(2) + 2-oxoglutarate  (intracellular)
   Genes: Desaci_1216

17. Isocitrate:NADP+ oxidoreductase, EC 1.1.1.42
   H(+) + oxalatosuccinate(3-) + NADPH ⇌ NADP(+) + isocitrate(3-)  (intracellular)
   Genes: Desaci_1216

18. Succinate:CoA ligase (ADP-forming), EC 6.2.1.4, 6.2.1.5
   ADP + phosphate + succinyl-CoA(5-) ⇌ CoA + succinate(2-) + ATP  (intracellular)
   Genes: Desaci_0225 or Desaci_0227 or Desaci_0692 or Desaci_0693 or Desaci_1890 or Desaci_1891

19. Succinate:CoA ligase (GDP-forming), EC 6.2.1.4
   H(+) + CoA + succinate(2-) + GTP ⇌ GDP(2-) + phosphate + succinyl-CoA(5-)  (intracellular)
   Genes: Desaci_0225 or Desaci_0227 or Desaci_0692 or Desaci_0693 or Desaci_1890 or Desaci_1891

20. Succinate:CoA ligase (IDP-forming), EC 6.2.1.4
   H(+) + phosphate + IDP + succinyl-CoA(5-) ⇌ CoA + succinate(2-) + ITP(3-)  (intracellular)
   Genes: Desaci_0225 or Desaci_0227 or Desaci_0692 or Desaci_0693 or Desaci_1890 or Desaci_1891

21. Succinate:ubiquinone oxidoreductase, EC 1.3.5.1
   succinate(2-) + Ubiquinone ⇌ Ubiquinol + fumarate(2-)  (intracellular)
   Genes: Desaci_0135 or Desaci_0136 or Desaci_0137

22. (S)-malate hydro-lyase (fumarate-forming), EC 4.2.1.2
   H2O + fumarate(2-) ⇌ (S)-malate  (intracellular)
   Genes: Desaci_0139 or Desaci_0140 or Desaci_4366 or Desaci_4367

Subsystem: Citrate cycle (TCA cycle)